A KEGG organism pathway
Organism: Pseudomonas sichuanensis (Prokaryotes > Bacteria > other Gammaproteobacteria > Pseudomonas) (part 1 of 3)
The steps and any description are KEGG's general ones. This genome's genes are matched to them by orthology.

Reaction sequence 1:
1. Pyruvate <=> (S)-2-Acetolactate. (S)-2-Acetolactate + CO2 <=> 2 Pyruvate (R00226, EC 2.2.1.6). Catalysed by acetolactate synthase I/II/III large subunit: LOY51_04015, LOY51_05320, LOY51_06320, LOY51_19400; acetolactate synthase I/III small subunit: ilvN (LOY51_04020).
2. (S)-2-Acetolactate <=> 3-Hydroxy-3-methyl-2-oxobutanoic acid (R05071, EC 1.1.1.86). Catalysed by ketol-acid reductoisomerase: ilvC (LOY51_04025).
3. 3-Hydroxy-3-methyl-2-oxobutanoic acid <=> (R)-2,3-Dihydroxy-3-methylbutanoate. (R)-2,3-Dihydroxy-3-methylbutanoate + NADP+ <=> 3-Hydroxy-3-methyl-2-oxobutanoic acid + NADPH + H+ (R04440, EC 1.1.1.86). Catalysed by ketol-acid reductoisomerase: ilvC.
Alternative to steps 2-3: (S)-2-Acetolactate => (R)-2,3-Dihydroxy-3-methylbutanoate. (R)-2,3-Dihydroxy-3-methylbutanoate + NADP+ <=> (S)-2-Acetolactate + NADPH + H+ (R04439, EC 1.1.1.86). Catalysed by ketol-acid reductoisomerase: ilvC.
4. (R)-2,3-Dihydroxy-3-methylbutanoate <=> 3-Methyl-2-oxobutanoic acid. (R)-2,3-Dihydroxy-3-methylbutanoate <=> 3-Methyl-2-oxobutanoic acid + H2O (R04441, EC 4.2.1.9). Catalysed by dihydroxy-acid dehydratase: ilvD (LOY51_25615).
5. 3-Methyl-2-oxobutanoic acid <=> L-Valine. L-Valine + 2-Oxoglutarate <=> 3-Methyl-2-oxobutanoic acid + L-Glutamate (R01214, EC 2.6.1.42). Catalysed by branched-chain amino acid aminotransferase: LOY51_16200.
6. New starting compound: 2-Oxobutanoate <=> (S)-2-Aceto-2-hydroxybutanoate. Pyruvate + 2-Oxobutanoate <=> (S)-2-Aceto-2-hydroxybutanoate + CO2 (R08648, EC 2.2.1.6). Catalysed by acetolactate synthase I/II/III large subunit: LOY51_04015, LOY51_05320, LOY51_06320, LOY51_19400; acetolactate synthase I/III small subunit: ilvN.
7. (S)-2-Aceto-2-hydroxybutanoate <=> (R)-3-Hydroxy-3-methyl-2-oxopentanoate (R05069, EC 1.1.1.86). Catalysed by ketol-acid reductoisomerase: ilvC.
8. (R)-3-Hydroxy-3-methyl-2-oxopentanoate <=> (R)-2,3-Dihydroxy-3-methylpentanoate. (R)-2,3-Dihydroxy-3-methylpentanoate + NADP+ <=> (R)-3-Hydroxy-3-methyl-2-oxopentanoate + NADPH + H+ (R05068, EC 1.1.1.86). Catalysed by ketol-acid reductoisomerase: ilvC.
9. (R)-2,3-Dihydroxy-3-methylpentanoate <=> (S)-3-Methyl-2-oxopentanoic acid. (R)-2,3-Dihydroxy-3-methylpentanoate <=> (S)-3-Methyl-2-oxopentanoic acid + H2O (R05070, EC 4.2.1.9). Catalysed by dihydroxy-acid dehydratase: ilvD.
10. (S)-3-Methyl-2-oxopentanoic acid <=> L-Isoleucine. L-Isoleucine + 2-Oxoglutarate <=> (S)-3-Methyl-2-oxopentanoic acid + L-Glutamate (R02199, EC 2.6.1.42). Catalysed by branched-chain amino acid aminotransferase: LOY51_16200.

Reaction sequence 2:
1. 5-Phospho-alpha-D-ribose 1-diphosphate <=> 1-(5-Phospho-D-ribosyl)-ATP. 1-(5-Phospho-D-ribosyl)-ATP + Diphosphate <=> ATP + 5-Phospho-alpha-D-ribose 1-diphosphate (R01071, EC 2.4.2.17). Catalysed by ATP phosphoribosyltransferase: hisG (LOY51_21580); ATP phosphoribosyltransferase regulatory subunit: LOY51_24250.
2. 1-(5-Phospho-D-ribosyl)-ATP <=> Phosphoribosyl-AMP. 1-(5-Phospho-D-ribosyl)-ATP + H2O <=> Phosphoribosyl-AMP + Diphosphate (R04035, EC 3.6.1.31). Catalysed by phosphoribosyl-ATP pyrophosphohydrolase: LOY51_24875.
3. Phosphoribosyl-AMP <=> 5-(5-Phospho-D-ribosylaminoformimino)-1-(5-phosphoribosyl)-imidazole-4-carboxamide. Phosphoribosyl-AMP + H2O <=> 5-(5-Phospho-D-ribosylaminoformimino)-1-(5-phosphoribosyl)-imidazole-4-carboxamide (R04037, EC 3.5.4.19). Catalysed by phosphoribosyl-AMP cyclohydrolase: hisI (LOY51_24870).
4. 5-(5-Phospho-D-ribosylaminoformimino)-1-(5-phosphoribosyl)-imidazole-4-carboxamide <=> N-(5'-Phospho-D-1'-ribulosylformimino)-5-amino-1-(5''-phospho-D-ribosyl)-4-imidazolecarboxamide (R04640, EC 5.3.1.16). Catalysed by phosphoribosylformimino-5-aminoimidazole carboxamide ribotide isomerase: hisA (LOY51_01690).
5. N-(5'-Phospho-D-1'-ribulosylformimino)-5-amino-1-(5''-phospho-D-ribosyl)-4-imidazolecarboxamide <=> D-erythro-1-(Imidazol-4-yl)glycerol 3-phosphate. N-(5'-Phospho-D-1'-ribulosylformimino)-5-amino-1-(5''-phospho-D-ribosyl)-4-imidazolecarboxamide + L-Glutamine <=> D-erythro-1-(Imidazol-4-yl)glycerol 3-phosphate + 1-(5'-Phosphoribosyl)-5-amino-4-imidazolecarboxamide + L-Glutamate (R04558, EC 4.3.2.10). Catalysed by imidazole glycerol-phosphate synthase subunit HisF: hisF (LOY51_01695), LOY51_07445; imidazole glycerol-phosphate synthase subunit HisH: hisH (LOY51_01680), hisH (LOY51_07440).
6. D-erythro-1-(Imidazol-4-yl)glycerol 3-phosphate <=> 3-(Imidazol-4-yl)-2-oxopropyl phosphate. D-erythro-1-(Imidazol-4-yl)glycerol 3-phosphate <=> 3-(Imidazol-4-yl)-2-oxopropyl phosphate + H2O (R03457, EC 4.2.1.19). Catalysed by imidazoleglycerol-phosphate dehydratase: hisB (LOY51_01675).
7. 3-(Imidazol-4-yl)-2-oxopropyl phosphate <=> L-Histidinol phosphate. L-Histidinol phosphate + 2-Oxoglutarate <=> 3-(Imidazol-4-yl)-2-oxopropyl phosphate + L-Glutamate (R03243, EC 2.6.1.9). Catalysed by histidinol-phosphate aminotransferase: hisC (LOY51_21570).
8. L-Histidinol phosphate <=> L-Histidinol. L-Histidinol phosphate + H2O <=> L-Histidinol + Orthophosphate (R03013, EC 3.1.3.15). Catalysed by histidinol-phosphatase: hisN (LOY51_12395); histidinol-phosphatase: LOY51_06950, LOY51_25725.
9. L-Histidinol <=> L-Histidinal. L-Histidinol + NAD+ <=> L-Histidinal + NADH + H+ (R03012, EC 1.1.1.23). Catalysed by histidinol dehydrogenase: hisD (LOY51_21575).
10. L-Histidinal <=> L-Histidine. L-Histidinal + H2O + NAD+ <=> L-Histidine + NADH + H+ (R01163, EC 1.1.1.23). Catalysed by histidinol dehydrogenase: hisD.

Reaction sequence 3:
1. L-Glutamate <=> L-Glutamyl-tRNA(Glu). tRNA(Glu) + L-Glutamate + ATP <=> L-Glutamyl-tRNA(Glu) + Diphosphate + AMP (R05578, EC 6.1.1.17). Catalysed by glutamyl-tRNA synthetase: gltX (LOY51_08110).
2. L-Glutamyl-tRNA(Glu) <=> (S)-4-Amino-5-oxopentanoate. L-Glutamyl-tRNA(Glu) + NADPH + H+ <=> (S)-4-Amino-5-oxopentanoate + tRNA(Glu) + NADP+ (R04109, EC 1.2.1.70). Catalysed by glutamyl-tRNA reductase: hemA (LOY51_22890).
3. (S)-4-Amino-5-oxopentanoate <=> 5-Aminolevulinate. 5-Aminolevulinate <=> (S)-4-Amino-5-oxopentanoate (R02272, EC 5.4.3.8). Catalysed by glutamate-1-semialdehyde 2,1-aminomutase: hemL (LOY51_03435).
4. 5-Aminolevulinate <=> Porphobilinogen. 2 5-Aminolevulinate <=> Porphobilinogen + 2 H2O (R00036, EC 4.2.1.24). Catalysed by porphobilinogen synthase: hemB (LOY51_01060).
5. Porphobilinogen <=> Hydroxymethylbilane. 4 Porphobilinogen + H2O <=> Hydroxymethylbilane + 4 Ammonia (R00084, EC 2.5.1.61). Catalysed by hydroxymethylbilane synthase: hemC (LOY51_00875).
6. Hydroxymethylbilane <=> Uroporphyrinogen III. Hydroxymethylbilane <=> Uroporphyrinogen III + H2O (R03165, EC 4.2.1.75). Catalysed by uroporphyrinogen-III synthase: LOY51_00880.
7. Uroporphyrinogen III <=> Coproporphyrinogen III. Uroporphyrinogen III <=> Coproporphyrinogen III + 4 CO2 (R03197, EC 4.1.1.37). Catalysed by uroporphyrinogen decarboxylase: hemE (LOY51_25270).
8. Coproporphyrinogen III <=> Protoporphyrinogen IX. Coproporphyrinogen III + Oxygen <=> Protoporphyrinogen IX + 2 CO2 + 2 H2O (R03220, EC 1.3.3.3). Catalysed by coproporphyrinogen III oxidase: hemF (LOY51_00150). Alternatively: Coproporphyrinogen III + 2 S-Adenosyl-L-methionine <=> Protoporphyrinogen IX + 2 CO2 + 2 L-Methionine + 2 5'-Deoxyadenosine (R06895, EC 1.3.98.3). Catalysed by oxygen-independent coproporphyrinogen III oxidase: hemN (LOY51_19030).
9. Protoporphyrinogen IX => Protoporphyrin. Protoporphyrinogen IX + 3 Acceptor <=> Protoporphyrin + 3 Reduced acceptor (R12605, EC 1.3.99.-). Catalysed by protoporphyrinogen IX oxidase: hemJ (LOY51_02410).
10. Protoporphyrin <=> Heme. Protoporphyrin + Fe2+ <=> Heme + 2 H+ (R00310, EC 4.98.1.1). Catalysed by protoporphyrin/coproporphyrin ferrochelatase: hemH (LOY51_22830).

Reaction sequence 4:
1. GTP <=> 2,5-Diamino-6-(5-phospho-D-ribosylamino)pyrimidin-4(3H)-one. GTP + 4 H2O <=> Formate + 2,5-Diamino-6-(5-phospho-D-ribosylamino)pyrimidin-4(3H)-one + 2 Orthophosphate (R00425, EC 3.5.4.25). Catalysed by GTP cyclohydrolase II: ribA (LOY51_03125); 3,4-dihydroxy 2-butanone 4-phosphate synthase / GTP cyclohydrolase II: ribB (LOY51_03095), LOY51_12110.
2. 2,5-Diamino-6-(5-phospho-D-ribosylamino)pyrimidin-4(3H)-one <=> 5-Amino-6-(5'-phosphoribosylamino)uracil. 2,5-Diamino-6-(5-phospho-D-ribosylamino)pyrimidin-4(3H)-one + H2O <=> 5-Amino-6-(5'-phosphoribosylamino)uracil + Ammonia (R03459, EC 3.5.4.26). Catalysed by diaminohydroxyphosphoribosylaminopyrimidine deaminase / 5-amino-6-(5-phosphoribosylamino)uracil reductase: ribD (LOY51_03085).
3. 5-Amino-6-(5'-phosphoribosylamino)uracil <=> 5-Amino-6-(5'-phospho-D-ribitylamino)uracil. 5-Amino-6-(5'-phospho-D-ribitylamino)uracil + NADP+ <=> 5-Amino-6-(5'-phosphoribosylamino)uracil + NADPH + H+ (R03458, EC 1.1.1.193). Catalysed by diaminohydroxyphosphoribosylaminopyrimidine deaminase / 5-amino-6-(5-phosphoribosylamino)uracil reductase: ribD.
4. 5-Amino-6-(5'-phospho-D-ribitylamino)uracil <=> 5-Amino-6-(1-D-ribitylamino)uracil. 5-Amino-6-(5'-phospho-D-ribitylamino)uracil + H2O <=> 5-Amino-6-(1-D-ribitylamino)uracil + Orthophosphate (R07280, EC 3.1.3.104). Catalysed by FMN hydrolase / 5-amino-6-(5-phospho-D-ribitylamino)uracil phosphatase: LOY51_00800.
5. New starting compound: D-Ribulose 5-phosphate <=> L-3,4-Dihydroxybutan-2-one 4-phosphate. D-Ribulose 5-phosphate <=> L-3,4-Dihydroxybutan-2-one 4-phosphate + Formate (R07281, EC 4.1.99.12). Catalysed by 3,4-dihydroxy 2-butanone 4-phosphate synthase: ribB (LOY51_03175); 3,4-dihydroxy 2-butanone 4-phosphate synthase / GTP cyclohydrolase II: ribB, LOY51_12110.
6. 5-Amino-6-(1-D-ribitylamino)uracil + L-3,4-Dihydroxybutan-2-one 4-phosphate <=> 6,7-Dimethyl-8-(D-ribityl)lumazine. 5-Amino-6-(1-D-ribitylamino)uracil + L-3,4-Dihydroxybutan-2-one 4-phosphate <=> 6,7-Dimethyl-8-(D-ribityl)lumazine + 2 H2O + Orthophosphate (R04457, EC 2.5.1.78). Catalysed by 6,7-dimethyl-8-ribityllumazine synthase: ribE (LOY51_03100).
7. 6,7-Dimethyl-8-(D-ribityl)lumazine <=> Riboflavin. 2 6,7-Dimethyl-8-(D-ribityl)lumazine <=> Riboflavin + 5-Amino-6-(1-D-ribitylamino)uracil (R00066, EC 2.5.1.9). Catalysed by riboflavin synthase: LOY51_03090.
8. Riboflavin <=> FMN. ATP + Riboflavin <=> ADP + FMN (R00549, EC 2.7.1.26). Catalysed by riboflavin kinase / FMN adenylyltransferase: ribF (LOY51_04095).
9. FMN <=> FAD. ATP + FMN <=> Diphosphate + FAD (R00161, EC 2.7.7.2). Catalysed by riboflavin kinase / FMN adenylyltransferase: ribF.

Reaction sequence 5:
1. Chorismate <=> 4-Hydroxybenzoate. 4-Hydroxybenzoate + Pyruvate <=> Chorismate (R01302, EC 4.1.3.40). Catalysed by chorismate lyase: LOY51_26465.
2. 4-Hydroxybenzoate + all-trans-Polyprenyl diphosphate <=> 4-Hydroxy-3-polyprenylbenzoate. all-trans-Polyprenyl diphosphate + 4-Hydroxybenzoate <=> 4-Hydroxy-3-polyprenylbenzoate + Diphosphate (R05000, EC 2.5.1.39). Catalysed by 4-hydroxybenzoate polyprenyltransferase: ubiA (LOY51_26470).
3. 4-Hydroxy-3-polyprenylbenzoate <=> 2-Polyprenylphenol. 2-Polyprenylphenol + CO2 <=> 4-Hydroxy-3-polyprenylbenzoate (R04985, EC 4.1.1.98). Catalysed by 4-hydroxy-3-polyprenylbenzoate decarboxylase: ubiD (LOY51_01085); flavin prenyltransferase: ubiX (LOY51_03255).
4. 2-Polyprenylphenol <=> 2-Polyprenyl-6-hydroxyphenol. 2-Polyprenylphenol + NADPH + H+ + Oxygen <=> 2-Polyprenyl-6-hydroxyphenol + NADP+ + H2O (R08768, EC 1.14.13.240). Catalysed by 2-polyprenylphenol 6-hydroxylase: LOY51_01160.
5. 2-Polyprenyl-6-hydroxyphenol <=> 2-Polyprenyl-6-methoxyphenol. 2-Polyprenyl-6-hydroxyphenol + S-Adenosyl-L-methionine <=> 2-Polyprenyl-6-methoxyphenol + S-Adenosyl-L-homocysteine (R08769, EC 2.1.1.222). Catalysed by 2-polyprenyl-6-hydroxyphenyl methylase / 3-demethylubiquinone-9 3-methyltransferase: ubiG (LOY51_07315).
6. 2-Polyprenyl-6-methoxyphenol <=> 2-Methoxy-6-all-trans-polyprenyl-1,4-benzoquinol. 2-Polyprenyl-6-methoxyphenol + Oxygen <=> 2-Methoxy-6-all-trans-polyprenyl-1,4-benzoquinol + H2O (R12658, EC 1.14.13.-). Catalysed by 2-octaprenyl-6-methoxyphenol hydroxylase: ubiH (LOY51_01150).
7. 2-Methoxy-6-all-trans-polyprenyl-1,4-benzoquinol <=> 5-Methoxy-2-methyl-3-(all-trans-polyprenyl)benzene-1,4-diol. S-Adenosyl-L-methionine + 2-Methoxy-6-all-trans-polyprenyl-1,4-benzoquinol <=> S-Adenosyl-L-homocysteine + 5-Methoxy-2-methyl-3-(all-trans-polyprenyl)benzene-1,4-diol (R09737, EC 2.1.1.201). Catalysed by demethylmenaquinone methyltransferase / 2-methoxy-6-polyprenyl-1,4-benzoquinol methylase: ubiE (LOY51_24855).
8. 5-Methoxy-2-methyl-3-(all-trans-polyprenyl)benzene-1,4-diol <=> 3-Demethylubiquinol. 5-Methoxy-2-methyl-3-(all-trans-polyprenyl)benzene-1,4-diol + Reduced acceptor + Oxygen <=> 3-Demethylubiquinol + Acceptor + H2O (R12067, EC 1.14.99.60). Catalysed by 3-demethoxyubiquinol 3-hydroxylase: coq7 (LOY51_02390).
9. 3-Demethylubiquinol <=> Ubiquinol. S-Adenosyl-L-methionine + 3-Demethylubiquinol <=> S-Adenosyl-L-homocysteine + Ubiquinol (R12657, EC 2.1.1.64). Catalysed by 2-polyprenyl-6-hydroxyphenyl methylase / 3-demethylubiquinone-9 3-methyltransferase: ubiG.

Reaction sequence 6:
1. L-Glutamyl-tRNA(Glu) <=> (S)-4-Amino-5-oxopentanoate. Reaction R04109 (hemA), as in step 2 of reaction sequence 3.
2. (S)-4-Amino-5-oxopentanoate <=> 5-Aminolevulinate. Reaction R02272 (hemL), as in step 3 of reaction sequence 3.
3. 5-Aminolevulinate <=> Porphobilinogen. Reaction R00036 (hemB), as in step 4 of reaction sequence 3.
4. Porphobilinogen <=> Hydroxymethylbilane. Reaction R00084 (hemC), as in step 5 of reaction sequence 3.
5. Hydroxymethylbilane <=> Uroporphyrinogen III. Reaction R03165 (LOY51_00880), as in step 6 of reaction sequence 3.
6. Uroporphyrinogen III <=> Precorrin 2. 2 S-Adenosyl-L-methionine + Uroporphyrinogen III <=> 2 S-Adenosyl-L-homocysteine + Precorrin 2 (R03194, EC 2.1.1.107). Catalysed by uroporphyrin-III C-methyltransferase / precorrin-2 dehydrogenase / sirohydrochlorin ferrochelatase: cysG (LOY51_17285); uroporphyrin-III C-methyltransferase: cobA (LOY51_19185); uroporphyrin-III C-methyltransferase: LOY51_00885.
7. Precorrin 2 <=> Sirohydrochlorin. Precorrin 2 + NAD+ <=> Sirohydrochlorin + NADH + H+ (R03947, EC 1.3.1.76). Catalysed by uroporphyrin-III C-methyltransferase / precorrin-2 dehydrogenase / sirohydrochlorin ferrochelatase: cysG.
8. Sirohydrochlorin <=> Siroheme. Siroheme + 2 H+ <=> Fe2+ + Sirohydrochlorin (R02864, EC 4.99.1.4). Catalysed by uroporphyrin-III C-methyltransferase / precorrin-2 dehydrogenase / sirohydrochlorin ferrochelatase: cysG.

Reaction sequence 7:
1. Phosphoenolpyruvate + D-Erythrose 4-phosphate <=> 2-Dehydro-3-deoxy-D-arabino-heptonate 7-phosphate. Phosphoenolpyruvate + D-Erythrose 4-phosphate + H2O <=> 2-Dehydro-3-deoxy-D-arabino-heptonate 7-phosphate + Orthophosphate (R01826, EC 2.5.1.54). Catalysed by 3-deoxy-7-phosphoheptulonate synthase: LOY51_07795, LOY51_09915, LOY51_13785.
2. 2-Dehydro-3-deoxy-D-arabino-heptonate 7-phosphate <=> 3-Dehydroquinate. 2-Dehydro-3-deoxy-D-arabino-heptonate 7-phosphate <=> 3-Dehydroquinate + Orthophosphate (R03083, EC 4.2.3.4). Catalysed by 3-dehydroquinate synthase: aroB (LOY51_25290).
3. 3-Dehydroquinate <=> 3-Dehydroshikimate. 3-Dehydroquinate <=> 3-Dehydroshikimate + H2O (R03084, EC 4.2.1.10). Catalysed by 3-dehydroquinate dehydratase II: aroQ (LOY51_11850), aroQ (LOY51_23845).
4. 3-Dehydroshikimate <=> Shikimate. Shikimate + NADP+ <=> 3-Dehydroshikimate + NADPH + H+ (R02413, EC 1.1.1.25). Catalysed by shikimate dehydrogenase: aroE (LOY51_00155), LOY51_11300.
5. Shikimate <=> Shikimate 3-phosphate. ATP + Shikimate <=> ADP + Shikimate 3-phosphate (R02412, EC 2.7.1.71). Catalysed by shikimate kinase: aroK (LOY51_25295).
6. Shikimate 3-phosphate <=> 5-O-(1-Carboxyvinyl)-3-phosphoshikimate. Phosphoenolpyruvate + Shikimate 3-phosphate <=> Orthophosphate + 5-O-(1-Carboxyvinyl)-3-phosphoshikimate (R03460, EC 2.5.1.19). Catalysed by cyclohexadieny/prephenate dehydrogenase / 3-phosphoshikimate 1-carboxyvinyltransferase: LOY51_07345.
7. 5-O-(1-Carboxyvinyl)-3-phosphoshikimate <=> Chorismate. 5-O-(1-Carboxyvinyl)-3-phosphoshikimate <=> Chorismate + Orthophosphate (R01714, EC 4.2.3.5). Catalysed by chorismate synthase: aroC (LOY51_07600).

Reaction sequence 8:
1. Chorismate <=> Anthranilate. Chorismate + Ammonia <=> Anthranilate + Pyruvate + H2O (R00985, EC 4.1.3.27). Catalysed by anthranilate synthase component I: trpE (LOY51_02345); anthranilate synthase component II: LOY51_02350. Alternatively: Chorismate + L-Glutamine <=> Anthranilate + Pyruvate + L-Glutamate (R00986, EC 4.1.3.27). Catalysed by anthranilate synthase component I: trpE; anthranilate synthase component II: LOY51_02350.
2. Anthranilate <=> N-(5-Phospho-D-ribosyl)anthranilate. N-(5-Phospho-D-ribosyl)anthranilate + Diphosphate <=> Anthranilate + 5-Phospho-alpha-D-ribose 1-diphosphate (R01073, EC 2.4.2.18). Catalysed by anthranilate phosphoribosyltransferase: trpD (LOY51_02355).
3. N-(5-Phospho-D-ribosyl)anthranilate <=> 1-(2-Carboxyphenylamino)-1-deoxy-D-ribulose 5-phosphate (R03509, EC 5.3.1.24). Catalysed by phosphoribosylanthranilate isomerase: LOY51_08225.
4. 1-(2-Carboxyphenylamino)-1-deoxy-D-ribulose 5-phosphate <=> Indoleglycerol phosphate. 1-(2-Carboxyphenylamino)-1-deoxy-D-ribulose 5-phosphate <=> Indoleglycerol phosphate + CO2 + H2O (R03508, EC 4.1.1.48). Catalysed by indole-3-glycerol phosphate synthase: trpC (LOY51_02360).
5. Indoleglycerol phosphate <=> L-Tryptophan. L-Serine + Indoleglycerol phosphate <=> L-Tryptophan + D-Glyceraldehyde 3-phosphate + H2O (R02722, EC 4.2.1.20). Catalysed by tryptophan synthase alpha chain: trpA (LOY51_00190); tryptophan synthase beta chain: trpB (LOY51_00195).

Reaction sequence 9:
1. Acetyl-CoA + Oxaloacetate <=> Citrate. Citrate + CoA <=> Acetyl-CoA + H2O + Oxaloacetate (R00351, EC 2.3.3.1, 2.3.3.5). Catalysed by citrate synthase: gltA (LOY51_18780); 2-methylcitrate synthase: prpC (LOY51_09975).
2. Citrate <=> cis-Aconitate. Citrate <=> cis-Aconitate + H2O (R01325, EC 4.2.1.3). Catalysed by aconitate hydratase: acnA (LOY51_08885); aconitate hydratase 2 / 2-methylisocitrate dehydratase: acnB (LOY51_09995).
3. cis-Aconitate <=> Isocitrate. Isocitrate <=> cis-Aconitate + H2O (R01900, EC 4.2.1.3). Catalysed by aconitate hydratase: acnA; aconitate hydratase 2 / 2-methylisocitrate dehydratase: acnB.
4. Isocitrate <=> Glyoxylate. Isocitrate <=> Succinate + Glyoxylate (R00479, EC 4.1.3.1). Catalysed by isocitrate/methylisocitrate lyase: aceA (LOY51_18115).
5. Acetyl-CoA + Glyoxylate <=> (S)-Malate. (S)-Malate + CoA <=> Acetyl-CoA + H2O + Glyoxylate (R00472, EC 2.3.3.9). Catalysed by malate synthase: LOY51_02015.
6. (S)-Malate <=> Oxaloacetate. (S)-Malate + NAD+ <=> Oxaloacetate + NADH + H+ (R00342, EC 1.1.1.37). Catalysed by malate dehydrogenase: LOY51_10405.

Reaction sequence 10:
1. L-Aspartate <=> 4-Phospho-L-aspartate. ATP + L-Aspartate <=> ADP + 4-Phospho-L-aspartate (R00480, EC 2.7.2.4). Catalysed by aspartate kinase: LOY51_19665.
2. 4-Phospho-L-aspartate <=> L-Aspartate 4-semialdehyde. L-Aspartate 4-semialdehyde + Orthophosphate + NADP+ <=> 4-Phospho-L-aspartate + NADPH + H+ (R02291, EC 1.2.1.11). Catalysed by aspartate-semialdehyde dehydrogenase: asd (LOY51_08200).
3. L-Aspartate 4-semialdehyde <=> L-Homoserine. L-Homoserine + NAD+ <=> L-Aspartate 4-semialdehyde + NADH + H+ (R01773, EC 1.1.1.3). Catalysed by homoserine dehydrogenase: LOY51_10665, LOY51_21110. Alternatively: L-Homoserine + NADP+ <=> L-Aspartate 4-semialdehyde + NADPH + H+ (R01775, EC 1.1.1.3). Catalysed by homoserine dehydrogenase: LOY51_10665, LOY51_21110.
4. L-Homoserine <=> O-Phospho-L-homoserine. ATP + L-Homoserine <=> ADP + O-Phospho-L-homoserine (R01771, EC 2.7.1.39). Catalysed by homoserine kinase type II: LOY51_00385.
5. O-Phospho-L-homoserine <=> L-Threonine. O-Phospho-L-homoserine + H2O <=> L-Threonine + Orthophosphate (R01466, EC 4.2.3.1). Catalysed by threonine synthase: LOY51_10675, thrC (LOY51_21105).

Reaction sequence 11:
1. 3-Methyl-2-oxobutanoic acid + Acetyl-CoA <=> alpha-Isopropylmalate. alpha-Isopropylmalate + CoA <=> Acetyl-CoA + 3-Methyl-2-oxobutanoic acid + H2O (R01213, EC 2.3.3.13). Catalysed by 2-isopropylmalate synthase: leuA (LOY51_21315).
2. alpha-Isopropylmalate <=> (2R,3S)-3-Isopropylmalate. alpha-Isopropylmalate <=> 2-Isopropylmaleate + H2O (R03968, EC 4.2.1.33). Catalysed by 3-isopropylmalate/(R)-2-methylmalate dehydratase large subunit: leuC (LOY51_08180); 3-isopropylmalate/(R)-2-methylmalate dehydratase small subunit: leuD (LOY51_08185). Then: (2R,3S)-3-Isopropylmalate <=> 2-Isopropylmaleate + H2O (R04001, EC 4.2.1.33). Catalysed by 3-isopropylmalate/(R)-2-methylmalate dehydratase large subunit: leuC; 3-isopropylmalate/(R)-2-methylmalate dehydratase small subunit: leuD.
3. (2R,3S)-3-Isopropylmalate => 4-Methyl-2-oxopentanoate. (2R,3S)-3-Isopropylmalate + NAD+ <=> (2S)-2-Isopropyl-3-oxosuccinate + NADH + H+ (R04426, EC 1.1.1.85). Catalysed by 3-isopropylmalate dehydrogenase: leuB (LOY51_08195). Then: 4-Methyl-2-oxopentanoate + CO2 <=> (2S)-2-Isopropyl-3-oxosuccinate (R01652). Non-enzymatic.

Reaction sequence 12:
1. D-Glucose 1-phosphate <=> dTDP-glucose. dTTP + D-Glucose 1-phosphate <=> Diphosphate + dTDP-glucose (R02328, EC 2.7.7.24). Catalysed by glucose-1-phosphate thymidylyltransferase: rfbA (LOY51_01515), rfbA (LOY51_25330).
2. dTDP-glucose <=> dTDP-4-oxo-6-deoxy-D-glucose. dTDP-glucose <=> dTDP-4-oxo-6-deoxy-D-glucose + H2O (R06513, EC 4.2.1.46). Catalysed by dTDP-glucose 4,6-dehydratase: rfbB (LOY51_01520), rfbB (LOY51_25325).
3. dTDP-4-oxo-6-deoxy-D-glucose <=> dTDP-4-dehydro-beta-L-rhamnose (R06514, EC 5.1.3.13). Catalysed by dTDP-4-dehydrorhamnose 3,5-epimerase: rfbC (LOY51_01510).
4. dTDP-4-dehydro-beta-L-rhamnose <=> dTDP-L-rhamnose. dTDP-L-rhamnose + NADP+ <=> dTDP-4-dehydro-beta-L-rhamnose + NADPH + H+ (R02777, EC 1.1.1.133). Catalysed by dTDP-4-dehydrorhamnose reductase: rfbD (LOY51_01505), LOY51_03015, LOY51_07475.

Reaction sequence 13:
1. Chorismate <=> Prephenate (R01715, EC 5.4.99.5). Catalysed by chorismate mutase / prephenate dehydratase: pheA (LOY51_07340).
2. Prephenate <=> Phenylpyruvate. Prephenate <=> Phenylpyruvate + H2O + CO2 (R01373, EC 4.2.1.51). Catalysed by chorismate mutase / prephenate dehydratase: pheA.
3. Phenylpyruvate <=> L-Phenylalanine. L-Phenylalanine + 2-Oxoglutarate <=> Phenylpyruvate + L-Glutamate (R00694, EC 2.6.1.1, 2.6.1.57, 2.6.1.9). Catalysed by aspartate aminotransferase: LOY51_19765; histidinol-phosphate aminotransferase: hisC; aromatic-amino-acid transaminase: LOY51_08090, LOY51_14360.

Reaction sequence 14:
1. Chorismate <=> Prephenate. Reaction R01715 (pheA), as in step 1 of reaction sequence 13.
2. Prephenate <=> L-Arogenate. Oxaloacetate + L-Arogenate <=> L-Aspartate + Prephenate (R01731, EC 2.6.1.57). Catalysed by aromatic-amino-acid transaminase: LOY51_08090, LOY51_14360.
3. L-Arogenate <=> L-Tyrosine. L-Arogenate + NAD+ <=> L-Tyrosine + CO2 + NADH + H+ (R00732, EC 1.3.1.43). Catalysed by cyclohexadieny/prephenate dehydrogenase / 3-phosphoshikimate 1-carboxyvinyltransferase: LOY51_07345.

Reaction sequence 15:
1. L-Serine <=> O-Acetyl-L-serine. L-Serine + Acetyl-CoA <=> O-Acetyl-L-serine + CoA (R00586, EC 2.3.1.30). Catalysed by serine O-acetyltransferase: LOY51_12580, cysE (LOY51_22050), LOY51_25890.
2. O-Acetyl-L-serine + Hydrogen sulfide <=> L-Cysteine. O-Acetyl-L-serine + Hydrogen sulfide <=> L-Cysteine + Acetate (R00897, EC 2.5.1.47). Catalysed by cysteine synthase: cysK (LOY51_07190).

Reaction sequence 16 (genes listed for only part of it):
1. D-Glyceraldehyde 3-phosphate + Pyruvate <=> 1-Deoxy-D-xylulose 5-phosphate. Pyruvate + D-Glyceraldehyde 3-phosphate <=> 1-Deoxy-D-xylulose 5-phosphate + CO2 (R05636, EC 2.2.1.7). Catalysed by 1-deoxy-D-xylulose-5-phosphate synthase: dxs (LOY51_03145).
2. 1-Deoxy-D-xylulose 5-phosphate <=> 2-C-Methyl-D-erythritol 4-phosphate. 2-C-Methyl-D-erythritol 4-phosphate + NADP+ <=> 1-Deoxy-D-xylulose 5-phosphate + NADPH + H+ (R05688, EC 1.1.1.267). Catalysed by 1-deoxy-D-xylulose-5-phosphate reductoisomerase: ispC (LOY51_20895).
3. 2-C-Methyl-D-erythritol 4-phosphate <=> 4-(Cytidine 5'-diphospho)-2-C-methyl-D-erythritol. 2-C-Methyl-D-erythritol 4-phosphate + CTP <=> 4-(Cytidine 5'-diphospho)-2-C-methyl-D-erythritol + Diphosphate (R05633, EC 2.7.7.60). Catalysed by 2-C-methyl-D-erythritol 4-phosphate cytidylyltransferase: ispD (LOY51_20815).
4. 4-(Cytidine 5'-diphospho)-2-C-methyl-D-erythritol <=> 2-Phospho-4-(cytidine 5'-diphospho)-2-C-methyl-D-erythritol. 4-(Cytidine 5'-diphospho)-2-C-methyl-D-erythritol + ATP <=> 2-Phospho-4-(cytidine 5'-diphospho)-2-C-methyl-D-erythritol + ADP (R05634, EC 2.7.1.148). Catalysed by 4-diphosphocytidyl-2-C-methyl-D-erythritol kinase: ispE (LOY51_22970).
5. 2-Phospho-4-(cytidine 5'-diphospho)-2-C-methyl-D-erythritol <=> 2-C-Methyl-D-erythritol 2,4-cyclodiphosphate. 2-Phospho-4-(cytidine 5'-diphospho)-2-C-methyl-D-erythritol <=> 2-C-Methyl-D-erythritol 2,4-cyclodiphosphate + CMP (R05637, EC 4.6.1.12). Catalysed by 2-C-methyl-D-erythritol 2,4-cyclodiphosphate synthase: ispF (LOY51_20795).
6. 2-C-Methyl-D-erythritol 2,4-cyclodiphosphate <=> 1-Hydroxy-2-methyl-2-butenyl 4-diphosphate. 2-C-Methyl-D-erythritol 2,4-cyclodiphosphate + 2 Reduced ferredoxin <=> 1-Hydroxy-2-methyl-2-butenyl 4-diphosphate + H2O + 2 Oxidized ferredoxin (R08689, EC 1.17.7.1). Catalysed by (E)-4-hydroxy-3-methylbut-2-enyl-diphosphate synthase: ispG (LOY51_21985). Alternatively: 1-Hydroxy-2-methyl-2-butenyl 4-diphosphate + H2O + Oxidized flavodoxin <=> 2-C-Methyl-D-erythritol 2,4-cyclodiphosphate + Reduced flavodoxin (R10859, EC 1.17.7.3). Catalysed by (E)-4-hydroxy-3-methylbut-2-enyl-diphosphate synthase: ispG.
7. 1-Hydroxy-2-methyl-2-butenyl 4-diphosphate <=> Isopentenyl diphosphate. 1-Hydroxy-2-methyl-2-butenyl 4-diphosphate + 2 Reduced ferredoxin + 2 H+ <=> Isopentenyl diphosphate + 2 Oxidized ferredoxin + H2O (R05884, EC 1.17.7.4). Catalysed by 4-hydroxy-3-methylbut-2-en-1-yl diphosphate reductase: ispH (LOY51_04115).
8. Isopentenyl diphosphate <=> Dimethylallyl diphosphate. Reaction R01123. No gene is listed for this step.

Reaction sequence 17 (genes listed for only part of it):
1. L-Aspartate <=> 4-Phospho-L-aspartate. Reaction R00480 (LOY51_19665), as in step 1 of reaction sequence 10.
2. 4-Phospho-L-aspartate <=> L-Aspartate 4-semialdehyde. Reaction R02291 (asd), as in step 2 of reaction sequence 10.
3. L-Aspartate 4-semialdehyde <=> (2S,4S)-4-Hydroxy-2,3,4,5-tetrahydrodipicolinate. L-Aspartate 4-semialdehyde + Pyruvate <=> (2S,4S)-4-Hydroxy-2,3,4,5-tetrahydrodipicolinate + H2O (R10147, EC 4.3.3.7). Catalysed by 4-hydroxy-tetrahydrodipicolinate synthase: LOY51_12325, dapA (LOY51_15570), dapA (LOY51_20365).
4. (2S,4S)-4-Hydroxy-2,3,4,5-tetrahydrodipicolinate <=> 2,3,4,5-Tetrahydrodipicolinate. 2,3,4,5-Tetrahydrodipicolinate + NAD+ + H2O <=> (2S,4S)-4-Hydroxy-2,3,4,5-tetrahydrodipicolinate + NADH + H+ (R04198, EC 1.17.1.8). Catalysed by 4-hydroxy-tetrahydrodipicolinate reductase: dapB (LOY51_03760). Alternatively: 2,3,4,5-Tetrahydrodipicolinate + NADP+ + H2O <=> (2S,4S)-4-Hydroxy-2,3,4,5-tetrahydrodipicolinate + NADPH + H+ (R04199, EC 1.17.1.8). Catalysed by 4-hydroxy-tetrahydrodipicolinate reductase: dapB.
5. 2,3,4,5-Tetrahydrodipicolinate <=> LL-2,6-Diaminoheptanedioate. Reaction R07613. No gene is listed for this step.
6. LL-2,6-Diaminoheptanedioate <=> meso-2,6-Diaminoheptanedioate (R02735, EC 5.1.1.7). Catalysed by diaminopimelate epimerase: dapF (LOY51_00815).

This pathway is Biosynthesis of secondary metabolites - Pseudomonas sichuanensis.
KEGG pathway psih01110
Class: Pathway map
